SRR9205571.asm1 (Gibbons-Lab/2021_microbiome_course_data): Other Amino Acid Metabolism
Organism: an organism or community that the file does not name
3 reactions and 2 genes.
The model file names no subsystems; reactions are grouped by the subsystem or pathway that their identifiers have in BiGG, VMH, KEGG or MetaCyc, so a group may be only a fragment of its pathway.

1. Amidase, EC 3.5.1.4
   Acetamide + H2O => Acetate + Ammonium  (cytosol)
   Genes: k141_47_282

2. Choline dehydrogenase, EC 1.1.1.1
   Choline + NAD+ => Betaine aldehyde + H+ + NADH  (cytosol)
   Genes: k141_23_168

3. NH4OH dissociation
   H+ + Ammonium hydroxide <=> H2O + Ammonium  (cytosol)